Lactobacillus salivarius strain LMG 14477 (Tjmoutinho/Lactobacillus): Atrazine degradation
Organism: Ligilactobacillus salivarius
4 reactions and 3 genes.
The model file names no subsystems; reactions are grouped by the subsystem or pathway that their identifiers have in BiGG, VMH, KEGG or MetaCyc, so a group may be only a fragment of its pathway.

- H2O + H+ + Cyromazine <-> NH3 + N-Cyclopropylammeline in the cytosol. rxn04779 (EC 3.5.4.-), encoded by 1624__SBML_DOTESBML_DOT__peg_._805.
- H2O + H+ + N-Cyclopropylammeline <-> NH3 + N-Cyclopropylammelide in the cytosol. rxn04780 (EC 3.5.4.-), encoded by 1624__SBML_DOTESBML_DOT__peg_._805.
- H2O + H+ + N-Cyclopropylammelide <-> Cyanuric acid + Cyclopropylamine in the cytosol. rxn04781 (EC 3.5.4.-), encoded by 1624__SBML_DOTESBML_DOT__peg_._805.
- H2O + Biuret <-> NH3 + Allophanate in the cytosol. biuret amidohydrolase (EC 3.5.1.84), encoded by 1624__SBML_DOTESBML_DOT__peg_._487 or 1624__SBML_DOTESBML_DOT__peg_._775.

Genes: 1624__SBML_DOTESBML_DOT__peg_._805, 1624__SBML_DOTESBML_DOT__peg_._487, 1624__SBML_DOTESBML_DOT__peg_._775